One subsystem of Gut microbiome atlas model msp_0178, a genome-scale metabolic model of Ruminococcus sp. A254.MGS-254 & CAG:254 (metagenomic species pangenome msp_0178): 5 reactions.
The model file names no subsystems; reactions are grouped by the subsystem or pathway that their identifiers have in BiGG, VMH, KEGG or MetaCyc, so a group may be only a fragment of its pathway.

reaction | equation | compartment | EC | gene rule | PMID
Hydrogen:(acceptor) oxidoreductase | Coenzyme F420 + H2 → Reduced coenzyme F420 | cytosol | 1.12.98.1 | - | -
rxn07849 | H2O + Formylmethanofuran ⇌ Formate + Methanofuran | cytosol | 1.2.99.5 | - | -
ATP:D-fructose-6-phosphate 1-phosphotransferase | ATP + D-fructose-6-phosphate → ADP + D-fructose-1,6-bisphosphate | cytosol | 2.7.1.11 | - | -
D-Fructose-1,6-bisphosphate 1-phosphohydrolase | H2O + D-fructose-1,6-bisphosphate → Phosphate + H+ + D-fructose-6-phosphate | cytosol | 3.1.3.11 | - | -
D-Fructose-1,6-bisphosphate D-glyceraldehyde-3-phosphate-lyase | D-fructose-1,6-bisphosphate ⇌ Glycerone-phosphate + Glyceraldehyde3-phosphate | cytosol | 4.1.2.13 | - | -

Subsystem: Methane metabolism